# Carbon metabolism - Streptomyces huangiella
KEGG pathway shug01200
Organism: Streptomyces huangiella (Prokaryotes > Bacteria > Actinomycetota > Streptomyces)
Genes are placed on KEGG's reference pathway by orthology. The organism may not use every step.
Only part of this genome's gene assignments is listed here.
Class: Pathway map

Carbon metabolism is the most basic aspect of life. This map presents an overall view of central carbon metabolism, where the number of carbons is shown for each compound denoted by a circle, excluding a cofactor (CoA, CoM, THF, or THMPT) that is replaced by an asterisk. The map contains carbon utilization pathways of glycolysis (map00010), pentose phosphate pathway (map00030), and citrate cycle (map00020), and six known carbon fixation pathways (map00710 and map00720) as well as some pathways of methane metabolism (map00680). The six carbon fixation pathways are: (1) reductive pentose phosphate cycle (Calvin cycle) in plants and cyanobacteria that perform oxygenic photosynthesis, (2) reductive citrate cycle in photosynthetic green sulfur bacteria and some chemolithoautotrophs, (3) 3-hydroxypropionate bi-cycle in photosynthetic green nonsulfur bacteria, two variants of 4-hydroxybutyrate pathways in Crenarchaeota called (4) hydroxypropionate-hydroxybutyrate cycle and (5) dicarboxylate-hydroxybutyrate cycle, and (6) reductive acetyl-CoA pathway in methanogenic bacteria.

## Glycolysis (Embden-Meyerhof pathway), glucose => pyruvate (module M00001, complete in this genome)
Step 1: alpha-D-Glucose => alpha-D-Glucose 6-phosphate. Polyphosphate + alpha-D-Glucose <=> Polyphosphate + alpha-D-Glucose 6-phosphate (R02189, EC 2.7.1.63). Catalysed by polyphosphate glucokinase: ppgK (ABVG11_13980).
Step 2: alpha-D-Glucose 6-phosphate <=> D-Fructose 6-phosphate (R13199, EC 5.3.1.9). Catalysed by glucose-6-phosphate isomerase: pgi (ABVG11_28430).
Step 3: D-Fructose 6-phosphate => D-Fructose 1,6-bisphosphate. ATP + D-Fructose 6-phosphate <=> ADP + D-Fructose 1,6-bisphosphate (R00756, EC 2.7.1.11). Catalysed by ATP-dependent phosphofructokinase / diphosphate-dependent phosphofructokinase: ABVG11_12220.
Step 4: D-Fructose 1,6-bisphosphate <=> Glycerone phosphate + D-Glyceraldehyde 3-phosphate. Reaction R01068.
Step 5: Glycerone phosphate <=> D-Glyceraldehyde 3-phosphate. D-Glyceraldehyde 3-phosphate <=> Glycerone phosphate (R01015, EC 5.3.1.1). Catalysed by triosephosphate isomerase (TIM): tpiA (ABVG11_28410).
Step 6: D-Glyceraldehyde 3-phosphate <=> 3-Phospho-D-glyceroyl phosphate. D-Glyceraldehyde 3-phosphate + Orthophosphate + NAD+ <=> 3-Phospho-D-glyceroyl phosphate + NADH + H+ (R01061, EC 1.2.1.12). Catalysed by glyceraldehyde 3-phosphate dehydrogenase (phosphorylating): gap (ABVG11_36115).
Step 7: 3-Phospho-D-glyceroyl phosphate <=> 3-Phospho-D-glycerate. Reaction R01512.
Step 8: 3-Phospho-D-glycerate <=> 2-Phospho-D-glycerate. Reaction R01518.
Step 9: 2-Phospho-D-glycerate <=> Phosphoenolpyruvate. 2-Phospho-D-glycerate <=> Phosphoenolpyruvate + H2O (R00658, EC 4.2.1.11). Catalysed by enolase 1/2/3: eno (ABVG11_22730).
Step 10: Phosphoenolpyruvate => Pyruvate. ATP + Pyruvate <=> ADP + Phosphoenolpyruvate (R00200, EC 2.7.1.40). Catalysed by pyruvate kinase: pyk (ABVG11_12235), pyk (ABVG11_28140).

## Pentose phosphate pathway, oxidative phase, glucose-6P => ribulose-5P (module M00006, complete in this genome)
Step 1: beta-D-Glucose 6-phosphate => D-Glucono-1,5-lactone 6-phosphate. beta-D-Glucose 6-phosphate + NADP+ <=> D-Glucono-1,5-lactone 6-phosphate + NADPH + H+ (R02736, EC 1.1.1.363, 1.1.1.49). Catalysed by glucose-6-phosphate 1-dehydrogenase: zwf (ABVG11_28445). Alternatively: beta-D-Glucose 6-phosphate + NAD+ <=> D-Glucono-1,5-lactone 6-phosphate + NADH + H+ (R10907, EC 1.1.1.363). Catalysed by glucose-6-phosphate 1-dehydrogenase: zwf.
Step 2: D-Glucono-1,5-lactone 6-phosphate => 6-Phospho-D-gluconate. D-Glucono-1,5-lactone 6-phosphate + H2O <=> 6-Phospho-D-gluconate (R02035, EC 3.1.1.31). Catalysed by 6-phosphogluconolactonase: pgl (ABVG11_28435).
Step 3: 6-Phospho-D-gluconate => D-Ribulose 5-phosphate. 6-Phospho-D-gluconate + NADP+ <=> D-Ribulose 5-phosphate + CO2 + NADPH + H+ (R01528, EC 1.1.1.44). Catalysed by 6-phosphogluconate dehydrogenase: gnd (ABVG11_18720), gndA (ABVG11_35090). Alternatively: 6-Phospho-D-gluconate + NAD+ <=> D-Ribulose 5-phosphate + CO2 + NADH + H+ (R10221, EC 1.1.1.343). Catalysed by 6-phosphogluconate dehydrogenase: gnd, gndA.

## Pentose phosphate pathway (Pentose phosphate cycle) (module M00004, partly present)
Step 1: beta-D-Glucose 6-phosphate => D-Glucono-1,5-lactone 6-phosphate. Reaction R02736 (zwf), as in step 1 of module M00006. Alternatively: Reaction R10907 (zwf), as in step 1 of module M00006.
Step 2: D-Glucono-1,5-lactone 6-phosphate => 6-Phospho-D-gluconate. Reaction R02035 (pgl), as in step 2 of module M00006.
Step 3: 6-Phospho-D-gluconate => D-Ribulose 5-phosphate. Reaction R01528 (gnd, gndA), as in step 3 of module M00006. Alternatively: Reaction R10221 (gnd, gndA), as in step 3 of module M00006.
Step 4: D-Ribulose 5-phosphate <=> D-Xylulose 5-phosphate. Reaction R01529.
Step 5: From the product of step 3: D-Ribulose 5-phosphate <=> D-Ribose 5-phosphate. D-Ribose 5-phosphate <=> D-Ribulose 5-phosphate (R01056, EC 5.3.1.6). Catalysed by ribose 5-phosphate isomerase B: ABVG11_24970.
Step 6: D-Ribose 5-phosphate + D-Xylulose 5-phosphate <=> Sedoheptulose 7-phosphate + D-Glyceraldehyde 3-phosphate. Reaction R01641.
Step 7: Sedoheptulose 7-phosphate + D-Glyceraldehyde 3-phosphate <=> D-Erythrose 4-phosphate + D-Fructose 6-phosphate (R08575, EC 2.2.1.2). Catalysed by transaldolase: tal (ABVG11_28450).
Step 8: D-Erythrose 4-phosphate + D-Xylulose 5-phosphate <=> D-Fructose 6-phosphate + D-Glyceraldehyde 3-phosphate. Reaction R01067.
Step 9: D-Fructose 6-phosphate <=> alpha-D-Glucose 6-phosphate. Reaction R13199 (pgi), as in step 2 of module M00001.
Step 10: alpha-D-Glucose 6-phosphate <=> beta-D-Glucose 6-phosphate (R02739, EC 5.3.1.9). Catalysed by glucose-6-phosphate isomerase: pgi.

## Serine biosynthesis, glycerate-3P => serine (module M00020, partly present)
Step 1: 3-Phospho-D-glycerate => 3-Phosphonooxypyruvate. Reaction R01513.
Step 2: 3-Phosphonooxypyruvate => O-Phospho-L-serine. O-Phospho-L-serine + 2-Oxoglutarate <=> 3-Phosphonooxypyruvate + L-Glutamate (R04173, EC 2.6.1.52). Catalysed by phosphoserine aminotransferase: serC (ABVG11_21580).
Step 3: O-Phospho-L-serine => L-Serine. O-Phospho-L-serine + H2O <=> L-Serine + Orthophosphate (R00582, EC 3.1.3.3). Catalysed by phosphoserine phosphatase: serB (ABVG11_28985).

## C4-dicarboxylic acid cycle, NADP - malic enzyme type (module M00172, partly present)
Step 1: Phosphoenolpyruvate => Oxaloacetate. Orthophosphate + Oxaloacetate <=> H2O + Phosphoenolpyruvate + CO2 (R00345, EC 4.1.1.31). Catalysed by phosphoenolpyruvate carboxylase: ppc (ABVG11_14640).
Step 2: Oxaloacetate <=> (S)-Malate. Reaction R00343.
Step 3: (S)-Malate <=> Pyruvate + CO2. Reaction R00216.
Step 4: Pyruvate => Phosphoenolpyruvate. ATP + Pyruvate + Orthophosphate <=> AMP + Phosphoenolpyruvate + Diphosphate (R00206, EC 2.7.9.1). Catalysed by pyruvate, orthophosphate dikinase: ppdK (ABVG11_25640).

## Further reactions
  Acetyl-CoA => Malonyl-CoA. ATP + Acetyl-CoA + HCO3- <=> ADP + Orthophosphate + Malonyl-CoA (R00742, EC 6.4.1.2). Catalysed by acetyl-CoA carboxylase carboxyl transferase subunit beta: accD (ABVG11_08830).
  (R)-Methylmalonyl-CoA <=> Succinyl-CoA (R00833, EC 5.4.99.2). Catalysed by methylmalonyl-CoA mutase: scpA (ABVG11_04345), mutA (ABVG11_04350).
  Acetyl-CoA <=> Pyruvate. 2 Reduced ferredoxin + Acetyl-CoA + CO2 + 2 H+ <=> 2 Oxidized ferredoxin + Pyruvate + CoA (R01196, EC 1.2.7.11). Catalysed by 2-oxoglutarate/2-oxoacid ferredoxin oxidoreductase subunit beta: ABVG11_16400.
  Succinate <=> Succinyl-CoA. ATP + Succinate + CoA <=> ADP + Orthophosphate + Succinyl-CoA (R00405, EC 6.2.1.5). Catalysed by succinyl-CoA synthetase alpha subunit: sucD (ABVG11_22010); succinyl-CoA synthetase beta subunit: sucC (ABVG11_22005).
  D-Fructose 1,6-bisphosphate => D-Fructose 6-phosphate. D-Fructose 1,6-bisphosphate + H2O <=> D-Fructose 6-phosphate + Orthophosphate (R00762, EC 3.1.3.11). Catalysed by fructose-1,6-bisphosphatase II: glpX (ABVG11_14010).
  Succinyl-CoA <=> 2-Oxoglutarate. 2 Reduced ferredoxin + Succinyl-CoA + CO2 + 2 H+ <=> 2 Oxidized ferredoxin + 2-Oxoglutarate + CoA (R01197, EC 1.2.7.11, 1.2.7.3). Catalysed by 2-oxoglutarate/2-oxoacid ferredoxin oxidoreductase subunit beta: ABVG11_16400.
  2-Oxoglutarate <=> Isocitrate. Isocitrate + NADP+ <=> 2-Oxoglutarate + CO2 + NADPH + H+ (R00267, EC 1.1.1.42). Catalysed by isocitrate dehydrogenase: ABVG11_07890.
  Glycine => L-Serine. 5,10-Methylenetetrahydrofolate + Glycine + H2O <=> Tetrahydrofolate + L-Serine (R00945, EC 2.1.2.1). Catalysed by glycine hydroxymethyltransferase: ABVG11_00980.
  Glycine => Ammonia. Glycine + Tetrahydrofolate + NAD+ <=> 5,10-Methylenetetrahydrofolate + Ammonia + CO2 + NADH + H+ (R01221, EC 1.4.1.27). Catalysed by glycine cleavage system T protein (aminomethyltransferase): gcvT (ABVG11_11950); glycine cleavage system H protein: gcvH (ABVG11_11955).
  Acetyl phosphate <=> Acetyl-CoA. Acetyl-CoA + Orthophosphate <=> CoA + Acetyl phosphate (R00230, EC 2.3.1.8). Catalysed by phosphate acetyltransferase: pta (ABVG11_12225).
  5,10-Methylenetetrahydrofolate => 5-Methyltetrahydrofolate. 5-Methyltetrahydrofolate + NAD+ <=> 5,10-Methylenetetrahydrofolate + NADH + H+ (R07168, EC 1.5.1.54). Catalysed by methylenetetrahydrofolate reductase (NADH): metF (ABVG11_27690).
  [Protein]-S8-aminomethyldihydrolipoyllysine + Tetrahydrofolate <=> Dihydrolipoylprotein + 5,10-Methylenetetrahydrofolate + Ammonia (R04125, EC 2.1.2.10). Catalysed by glycine cleavage system T protein (aminomethyltransferase): gcvT.
  2-Oxoglutarate <=> L-Glutamate. L-Glutamate + NADP+ + H2O <=> 2-Oxoglutarate + Ammonia + NADPH + H+ (R00248, EC 1.4.1.3). Catalysed by glutamate dehydrogenase (NAD(P)+): ABVG11_03580.
  Isocitrate => Glyoxylate. Isocitrate <=> Succinate + Glyoxylate (R00479, EC 4.1.3.1). Catalysed by isocitrate/methylisocitrate lyase: aceA (ABVG11_30680).
  Pyruvate => Acetyl-CoA. Pyruvate + CoA + NAD+ <=> Acetyl-CoA + CO2 + NADH + H+ (R00209, EC 1.2.1.104). Catalysed by pyruvate dehydrogenase E2 component (dihydrolipoyllysine-residue acetyltransferase): sucB (ABVG11_27310).
  Crotonoyl-CoA => Butanoyl-CoA. Butanoyl-CoA + NADP+ <=> Crotonoyl-CoA + NADPH + H+ (R09738, EC 1.3.1.86). Catalysed by crotonyl-CoA reductase: ccrA (ABVG11_04165), ccrA (ABVG11_09025), ccrA (ABVG11_36690).
  alpha-D-Glucose 6-phosphate <=> beta-D-Fructose 6-phosphate (R02740, EC 5.3.1.9). Catalysed by glucose-6-phosphate isomerase: pgi.
  D-Gluconic acid => 6-Phospho-D-gluconate. ATP + D-Gluconic acid <=> ADP + 6-Phospho-D-gluconate (R01737, EC 2.7.1.12). Catalysed by gluconokinase: ABVG11_22315.

## Other genes on the map
  prpB (ABVG11_00735): methylisocitrate lyase [K03417; EC 4.1.3.30]

## Modules complete in this genome
  Citrate cycle, first carbon oxidation, oxaloacetate => 2-oxoglutarate (M00010)
  Citrate cycle, second carbon oxidation, 2-oxoglutarate => oxaloacetate (M00011)
  Glyoxylate cycle (M00012)
  Glycolysis, core module involving three-carbon compounds (M00002)
  Pentose phosphate pathway, oxidative phase, glucose-6P => ribulose-5P (M00006)
  Glycolysis (Embden-Meyerhof pathway), glucose => pyruvate (M00001)
  Pentose phosphate pathway, non-oxidative phase, fructose-6P => ribose-5P (M00007)
  Phosphate acetyltransferase-acetate kinase pathway, acetyl-CoA => acetate (M00579)
  Methylcitrate cycle (M00982)
